GCA_000828055.2 (dienerlab/2026_strain_course): xanthine and xanthosine salvage
Organism: an organism or community that the file does not name
13 reactions and 6 genes.

1. Adenosine:phosphate alpha-D-ribosyltransferase (rxn01138_c0), EC 2.4.2.1
   Phosphate + Adenosine <-> Adenine + Ribose 1-phosphate  (cytosol)
   Genes: CP010523_2_1203 or CP010523_2_4396
   KEGG R01561; MetaNetX MNXR103343

2. Deoxyadenosine:orthophosphate ribosyltransferase (rxn01859_c0), EC 2.4.2.1
   Phosphate + Deoxyadenosine <-> Adenine + deoxyribose-1-phosphate  (cytosol)
   Genes: CP010523_2_1203 or CP010523_2_4396
   KEGG R02557; MetaNetX MNXR103344

3. Deoxyguanosine:orthophosphate ribosyltransferase (rxn01446_c0), EC 2.4.2.2, 2.4.2.4
   Phosphate + Deoxyguanosine <-> Guanine + deoxyribose-1-phosphate  (cytosol)
   Genes: CP010523_2_1203 or CP010523_2_4396 or CP010523_2_4398
   KEGG R01969; MetaNetX MNXR103346

4. GMP:diphosphate 5-phospho-alpha-D-ribosyltransferase (rxn00915_c0), EC 2.4.2.7
   PRPP + Guanine -> PPi + H+ + GMP  (cytosol)
   Genes: CP010523_2_3931 or CP010523_2_4129 or CP010523_2_4241
   KEGG R01229; MetaNetX MNXR100409

5. guanosine:phosphate alpha-D-ribosyltransferase (rxn01548_c0), EC 2.4.2.1
   Phosphate + Guanosine <-> Ribose 1-phosphate + Guanine  (cytosol)
   Genes: CP010523_2_1203 or CP010523_2_4396
   KEGG R02147; MetaNetX MNXR103345

6. inosine:phosphate alpha-D-ribosyltransferase (rxn01358_c0), EC 2.4.2.1
   Phosphate + Inosine <-> Ribose 1-phosphate + HYXN  (cytosol)
   Genes: CP010523_2_1203 or CP010523_2_4396
   KEGG R01863; MetaNetX MNXR103347

7. Deoxyinosine:orthophosphate ribosyltransferase (rxn01985_c0), EC 2.4.2.2, 2.4.2.4
   Phosphate + Deoxyinosine <-> HYXN + deoxyribose-1-phosphate  (cytosol)
   Genes: CP010523_2_1203 or CP010523_2_4396 or CP010523_2_4398
   KEGG R02748; MetaNetX MNXR103348

8. deoxyuridine:orthophosphate 2-deoxy-D-ribosyltransferase (rxn01799_c0), EC 2.4.2.2, 2.4.2.4
   Phosphate + Deoxyuridine <-> Uracil + deoxyribose-1-phosphate  (cytosol)
   Genes: CP010523_2_1203 or CP010523_2_4396 or CP010523_2_4398
   KEGG R02484; MetaNetX MNXR97818

9. purine-nucleoside:phosphate ribosyltransferase (rxn01684_c0), EC 2.4.2.1
   Phosphate + Nebularine <-> Ribose 1-phosphate + Purine  (cytosol)
   Genes: CP010523_2_1203 or CP010523_2_4396
   KEGG R08368; MetaNetX MNXR103350

10. N-Ribosylnicotinamide:orthophosphate ribosyltransferase (rxn01646_c0), EC 2.4.2.1
   Phosphate + N-Ribosylnicotinamide -> H+ + Ribose 1-phosphate + Nicotinamide  (cytosol)
   Genes: CP010523_2_1203 or CP010523_2_4396
   KEGG R02294; MetaNetX MNXR103048

11. Nicotinate D-ribonucleoside:orthophosphate ribosyltransferase (rxn01647_c0), EC 2.4.2.1
   Phosphate + Nicotinate D-ribonucleoside -> H+ + Ribose 1-phosphate + Niacin  (cytosol)
   Genes: CP010523_2_1203 or CP010523_2_4396
   KEGG R02295; MetaNetX MNXR102011

12. Xanthosine:orthophosphate ribosyltransferase (rxn01649_c0), EC 2.4.2.1
   Phosphate + Xanthosine -> Ribose 1-phosphate + XAN  (cytosol)
   Genes: CP010523_2_1203 or CP010523_2_4396
   KEGG R02297; MetaNetX MNXR103349

13. XMP:pyrophosphate phosphoribosyltransferase (rxn01544_c0), EC 2.4.2.8
   PRPP + XAN -> PPi + H+ + XMP  (cytosol)
   Genes: CP010523_2_4129 or CP010523_2_4241
   KEGG R02142; MetaNetX MNXR105243